Lreu_from_iNF517 (Lactobacillus_reuteri_MM41A_GEM): Cofactor and Prosthetic Group Biosynthesis
Organism: GEM for L.reuteri by templateiNF517
29 reactions and 27 genes.
The model file names no subsystems; reactions are grouped by the subsystem or pathway that their identifiers have in BiGG, VMH, KEGG or MetaCyc, so a group may be only a fragment of its pathway.

- 2-Demethylmenaquinone 8 + S-Adenosyl-L-methionine → S-Adenosyl-L-homocysteine + H+ + Menaquinone 8 in the cytosol. S-adenosylmethione:2-demethylmenaquinone methyltransferase, encoded by MBLCLPDI_01207.
- 5-Amino-6-(5'-phosphoribosylamino)uracil + H+ + NADPH → 5-Amino-6-(5'-phosphoribitylamino)uracil + NADP+ in the cytosol. 5-amino-6-(5-phosphoribosylamino)uracil reductase (EC 1.1.1.193), encoded by MBLCLPDI_00964.
- D-Ribulose 5-phosphate → 3,4-dihydroxy-2-butanone 4-phosphate + Formate + H+ in the cytosol. 3,4-Dihydroxy-2-butanone-4-phosphate synthase (EC 4.1.99.12), encoded by MBLCLPDI_00966.
- 4-(1-D-Ribitylamino)-5-aminouracil + 3,4-dihydroxy-2-butanone 4-phosphate → 6,7-Dimethyl-8-(1-D-ribityl)lumazine + 2 H2O + Phosphate in the cytosol. Riboflavin synthase (EC 2.5.1.78, 2.5.1.9), encoded by MBLCLPDI_00965.
- 2 6,7-Dimethyl-8-(1-D-ribityl)lumazine → 4-(1-D-Ribitylamino)-5-aminouracil + Riboflavin in the cytosol. Riboflavin synthase (EC 2.5.1.9), encoded by MBLCLPDI_00967.
- ATP + Riboflavin → ADP + FMN + H+ in the cytosol. Riboflavin kinase (EC 2.7.1.26), encoded by MBLCLPDI_00787.
- ATP + FMN + H+ → FAD + Diphosphate in the cytosol. FMN adenylyltransferase (EC 2.7.7.2), encoded by MBLCLPDI_00787.
- ATP + Dihydropteroate + L-Glutamate → ADP + 7,8-Dihydrofolate + H+ + Phosphate in the cytosol. Dihydrofolate synthase (EC 6.3.2.12, 6.3.2.17), encoded by MBLCLPDI_00560.
- 2-Dehydropantoate + H+ + NADPH → NADP+ + (R)-Pantoate in the cytosol. 2-dehydropantoate 2-reductase (EC 1.1.1.169), encoded by MBLCLPDI_02031 or MBLCLPDI_02031.
- Glyceraldehyde 3-phosphate + H+ + Pyruvate → CO2 + 1-deoxy-D-xylulose 5-phosphate in the cytosol. 1-deoxy-D-xylulose 5-phosphate synthase (EC 2.2.1.7), encoded by MBLCLPDI_01045.
- Oxidized glutathione + H+ + NADPH → 2 Reduced glutathione + NADP+ in the cytosol. Glutathione oxidoreductase (EC 1.8.1.7), encoded by MBLCLPDI_01561. Closed in the default model.
- GTP + H2O → 2-Amino-4-hydroxy-6-(erythro-1,2,3-trihydroxypropyl)dihydropteridine triphosphate + Formate + H+ in the cytosol. GTP cyclohydrolase I (EC 3.5.4.16), encoded by MBLCLPDI_01414.
- ATP + GTP → AMP + Guanosine 3'-diphosphate 5'-triphosphate + H+ in the cytosol. GTP diphosphokinase (EC 2.7.6.5), encoded by MBLCLPDI_00648 or MBLCLPDI_00809.
- 4-Methyl-5-(2-hydroxyethyl)-thiazole + ATP → 4-Methyl-5-(2-phosphoethyl)-thiazole + ADP + H+ in the cytosol. Hydroxyethylthiazole kinase (EC 2.7.1.50), encoded by MBLCLPDI_01138.
- 2-Methyl-4-amino-5-hydroxymethylpyrimidine diphosphate + 4-Methyl-5-(2-phosphoethyl)-thiazole + H+ → Diphosphate + Thiamin monophosphate in the cytosol. Thiamine-phosphate diphosphorylase (EC 2.5.1.3), encoded by MBLCLPDI_01140.
- 4-Amino-5-hydroxymethyl-2-methylpyrimidine + ATP → 4-Amino-2-methyl-5-phosphomethylpyrimidine + ADP + H+ in the cytosol. Hydroxymethylpyrimidine kinase (ATP) (EC 2.7.1.49), encoded by MBLCLPDI_01139.
- 4-Amino-2-methyl-5-phosphomethylpyrimidine + ATP → 2-Methyl-4-amino-5-hydroxymethylpyrimidine diphosphate + ADP in the cytosol. Phosphomethylpyrimidine kinase (EC 2.7.4.7), encoded by MBLCLPDI_01139.
- Isopentenyl diphosphate ⇌ Dimethylallyl diphosphate in the cytosol. Isopentenyl-diphosphate D-isomerase (EC 5.3.3.2), encoded by MBLCLPDI_00999.
- Dimethylallyl diphosphate + Isopentenyl diphosphate → Geranyl diphosphate + Diphosphate in the cytosol. Dimethylallyltranstransferase (EC 2.5.1.1), encoded by MBLCLPDI_01313.
- Geranyl diphosphate + Isopentenyl diphosphate → Farnesyl diphosphate + Diphosphate in the cytosol. Geranyltranstransferase (EC 2.5.1.10), encoded by MBLCLPDI_01313.
- ATP + NAD+ → ADP + H+ + NADP+ in the cytosol. NAD kinase (EC 2.7.1.23), encoded by MBLCLPDI_00649.
- ATP + Deamino-NAD+ + Ammonium → AMP + H+ + NAD+ + Diphosphate in the cytosol. NAD synthase (nh3) (EC 6.3.1.5, 6.3.5.1), encoded by MBLCLPDI_00311.
- ATP + H+ + NMN → NAD+ + Diphosphate in the cytosol. Nicotinamide-nucleotide adenylyltransferase (EC 2.7.7.1, 2.7.7.18), encoded by MBLCLPDI_01370.
- ATP + (R)-Pantothenate → D-4'-Phosphopantothenate + ADP + H+ in the cytosol. Pantothenate kinase (EC 2.7.1.33), encoded by MBLCLPDI_01775.
- N-((R)-4-Phosphopantothenoyl)-L-cysteine + H+ → CO2 + Pantetheine 4'-phosphate in the cytosol. Phosphopantothenoylcysteine decarboxylase (EC 4.1.1.36), encoded by MBLCLPDI_01306.
- ATP + H+ + Pantetheine 4'-phosphate ⇌ Dephospho-CoA + Diphosphate in the cytosol. Pantetheine-phosphate adenylyltransferase (EC 2.7.7.3), encoded by MBLCLPDI_00723.
- ATP + Dephospho-CoA → ADP + CoA + H+ in the cytosol. Dephospho-CoA kinase (EC 2.7.1.24), encoded by MBLCLPDI_01380.
- ATP + CoA + O-Succinylbenzoate → AMP + Diphosphate + O-Succinylbenzoyl-CoA in the cytosol. O-succinylbenzoate-CoA ligase (EC 6.2.1.26), encoded by MBLCLPDI_00974.
- O-Succinylbenzoyl-CoA → CoA + 1,4-Dihydroxy-2-naphthoate in the cytosol. Naphthoate synthase (EC 4.1.3.36), encoded by MBLCLPDI_00973.